One subsystem of KBase model GCF_000270145.1, a genome-scale metabolic model of Streptococcus gallolyticus subsp. gallolyticus ATCC 43143: 15 reactions and 10 genes.
The model file names no subsystems; reactions are grouped by the subsystem or pathway that their identifiers have in BiGG, VMH, KEGG or MetaCyc, so a group may be only a fragment of its pathway.

1. 5,6,7,8-tetrahydrobiopterin:NAD+ oxidoreductase, EC 1.5.1.34, 1.6.99.7
   NADH + H+ + Dihydrobiopterin ⇌ NAD + Tetrahydrobiopterin  (cytosol)
   Genes: SGGB_RS04825 and SGGB_RS08370

2. 5,6,7,8-tetrahydrobiopterin:NADP+ oxidoreductase, EC 1.5.1.34
   NADPH + H+ + Dihydrobiopterin ⇌ NADP + Tetrahydrobiopterin  (cytosol)
   Genes: SGGB_RS04825 and SGGB_RS08370

3. chorismate:L-glutamine aminotransferase, EC 2.6.1.85
   L-Glutamine + Chorismate ⇌ L-Glutamate + ADC  (cytosol)
   Genes: SGGB_RS03055 or SGGB_RS03055 or SGGB_RS06380

4. 7,8-dihydropteroate:L-glutamate ligase (ADP-forming), EC 6.3.2.12, 6.3.2.17
   ATP + L-Glutamate + Dihydropteroate → ADP + Phosphate + H+ + Dihydrofolate  (cytosol)
   Genes: SGGB_RS06355 and SGGB_RS06945

5. Tetrahydrofolate:L-glutamate gamma-ligase (ADP-forming), EC 6.3.2.17
   ATP + L-Glutamate + Tetrahydrofolate → ADP + Phosphate + H+ + THF-L-glutamate  (cytosol)
   Genes: SGGB_RS06355 and SGGB_RS06945

6. 4-amino-4-deoxychorismate pyruvate-lyase, EC 4.1.3.38
   ADC → Pyruvate + H+ + ABEE  (cytosol)
   Genes: SGGB_RS06380

7. 2-amino-4-hydroxy-6-hydroxymethyl-7,8-dihydropteridine-diphosphate:4-aminobenzoate 2-amino-4-hydroxydihydropteridine-6-methenyltransferase, EC 2.5.1.15
   ABEE + 2-Amino-4-hydroxy-6-hydroxymethyl-7-8-dihydropteridinediphosphate → PPi + H+ + Dihydropteroate  (cytosol)
   Genes: SGGB_RS06345

8. 2-amino-4-hydroxy-6-hydroxymethyl-7,8-dihydropteridine:4-aminobenzoate 2-amino-4-hydroxydihydropteridine-6-methenyltransferase, EC 2.5.1.15
   ABEE + 6-hydroxymethyl dihydropterin ⇌ H2O + Dihydropteroate  (cytosol)
   Genes: SGGB_RS06345

9. GTP 8,9-hydrolase, EC 3.5.4.16
   H2O + GTP → Formamidopyrimidine nucleoside triphosphate  (cytosol)
   Genes: SGGB_RS06350

10. formamidopyrimidine nucleoside triphosphate amidohydrolase, EC 3.5.4.16
   H2O + Formamidopyrimidine nucleoside triphosphate ⇌ Formate + H+ + 2,5-Diaminopyrimidine nucleoside triphosphate  (cytosol)
   Genes: SGGB_RS06350

11. 2,5-Diaminopyrimidine nucleoside triphosphate mutase, EC 3.5.4.16
   2,5-Diaminopyrimidine nucleoside triphosphate ⇌ 2,5-Diamino-6-(5'-triphosphoryl-3',4'-trihydroxy-2'-oxopentyl)- amino-4-oxopyrimidine  (cytosol)
   Genes: SGGB_RS06350

12. 2-Amino-4-hydroxy-6-(erythro-1,2,3-trihydroxypropyl) dihydropteridine triphosphate hydrolase, EC 3.5.4.16
   2,5-Diamino-6-(5'-triphosphoryl-3',4'-trihydroxy-2'-oxopentyl)- amino-4-oxopyrimidine → H2O + 7,8-Dihydroneopterin 3'-triphosphate  (cytosol)
   Genes: SGGB_RS06350

13. 2-Amino-4-hydroxy-6-(erythro-1,2,3-trihydroxypropyl) dihydropteridine triphosphate phosphohydrolase (alkaline optimum), EC 3.1.3.1
   3 H2O + 7,8-Dihydroneopterin 3'-triphosphate → 3 Phosphate + 3 H+ + Dihydroneopterin  (cytosol)

14. 2-amino-4-hydroxy-6-(D-erythro-1,2,3-trihydroxypropyl)-7,8-dihydropteridine glycolaldehyde-lyase, EC 4.1.2.25
   Dihydroneopterin ⇌ Glycolaldehyde + 6-hydroxymethyl dihydropterin  (cytosol)
   Genes: SGGB_RS06340

15. ATP:2-amino-4-hydroxy-6-hydroxymethyl-7,8-dihydropteridine 6'-pyrophosphotransferase, EC 2.7.6.3
   ATP + 6-hydroxymethyl dihydropterin ⇌ AMP + H+ + 2-Amino-4-hydroxy-6-hydroxymethyl-7-8-dihydropteridinediphosphate  (cytosol)
   Genes: SGGB_RS06335

Subsystem: Folate biosynthesis